One subsystem of Path2Models BMID000000140470, a genome-scale metabolic model of Shewanella loihica (strain ATCC BAA-1088 / PV-4): 14 reactions and 17 genes.
The model assigns no subsystems; reactions are grouped by the KEGG pathway of their KEGG reaction, so a group may be only a fragment of its pathway. Arrows are two-way because the pipeline did not curate directions.

1. Hydrogen selenide:NADP+ oxidoreductase, EC 1.8.1.2, 1.8.1.9
   2 H(+) + 3 H2O + 3 NADP(+) + hydrogen selenide ⇌ 5 H(+) + selenous acid + 3 NADPH  (intracellular)
   Genes: Shew_2028

2. R09367
   H(+) + selenous acid + 4 glutathione ⇌ glutathione disulfide(2-) + 3 H2O + selenodiglutathione(2-)  (intracellular)

3. ATP:selenide, water phosphotransferase, EC 2.7.9.3
   H2O + ATP + hydrogen selenide ⇌ H(+) + selenophosphate + AMP + phosphate  (intracellular)
   Genes: Shew_0135 or MetaCyc_GHQJ_135_MONOMER

4. selenophosphate:L-seryl-tRNASec selenium transferase, EC 2.9.1.1
   H(+) + phosphate + L-selenocysteinyl-tRNA(Sec) ⇌ selenophosphate + L-seryl-tRNA(Sec)  (intracellular)

5. L-selenocysteine selenide-lyase (L-alanine-forming), EC 4.4.1.16
   H(+) + L-alanine zwitterion + an oxidized electron acceptor + hydrogen selenide ⇌ AH2 + L-selenocysteine zwitterion  (intracellular)
   Genes: Shew_0735 or MetaCyc_GHQJ_757_MONOMER

6. O-phosphorylhomoserine:selenocysteine Se-(3-amino-3-carboxypropyl)transferase, EC 2.5.1.-, 2.5.1.48
   H(+) + O-phosphonato-L-homoserine(2-) + L-selenocysteine zwitterion ⇌ H(+) + L-selenocystathionine + phosphate  (intracellular)
   Genes: Shew_0520

7. O4-succinyl-L-homoserine:L-selenocysteine Se-(3-amino-3-carboxypropyl)transferase, EC 2.5.1.48
   H(+) + L-selenocystathionine + succinate(2-) ⇌ L-selenocysteine zwitterion + O-succinyl-L-homoserinate(1-)  (intracellular)
   Genes: Shew_0520

8. Selenocystathionine L-homocysteine-lyase (deaminating), EC 4.4.1.8
   2 H(+) + NH4(+) + pyruvate + selenohomocysteine ⇌ 2 H(+) + L-selenocystathionine + H2O  (intracellular)
   Genes: Shew_1789 or MetaCyc_GHQJ_1845_MONOMER

9. ATP:selenate adenylyltransferase, EC 2.7.7.4
   2 H(+) + selenic acid + ATP ⇌ 2 H(+) + diphosphate(3-) + adenosine 5'-phosphoselenate  (intracellular)
   Genes: Shew_1422 or Shew_1423 or MetaCyc_GHQJ_1455_MONOMER or MetaCyc_GHQJ_1456_MONOMER

10. Selenomethionine:tRNAMet ligase (AMP-forming), EC 6.1.1.10
   diphosphate(3-) + AMP + Sem-tRNA(Met) ⇌ L-selenomethionine + ATP + tRNA(Met)  (intracellular)
   Genes: Shew_1573

11. Selenomethionine methanethiol-lyase (deaminating), EC 4.4.1.1, 4.4.1.11
   NH4(+) + 2-oxobutanoate + methylselenol ⇌ L-selenomethionine + H2O  (intracellular)
   Genes: Shew_2491

12. 5-methyltetrahydropteroyltri-L-glutamate:L-selenohomocysteine Se-methyltransferase, EC 2.1.1.13, 2.1.1.14
   5 H(+) + L-selenomethionine + tetrahydropteroyltri-L-glutamate(4-) ⇌ 5 H(+) + selenohomocysteine + 5-methyltetrahydropteroyltri-L-glutamate(4-)  (intracellular)
   Genes: Shew_0710 or Shew_2986 or MetaCyc_GHQJ_3091_MONOMER

13. Se-methyl-L-selenocysteine methaneselenol-lyase (deaminating; pyruvate-forming), EC 4.4.1.16
   H2O + Se-methyl-L-selenocysteine zwitterion ⇌ NH4(+) + pyruvate + methylselenol  (intracellular)
   Genes: Shew_0735

14. methaneselenol:NADP+ oxidoreductase, EC 1.8.1.9
   2 H2O + 2 NADP(+) + methylselenol ⇌ 2 H(+) + Methylselenic acid + 2 NADPH  (intracellular)
   Genes: Shew_2028

Genes: Shew_2028, Shew_0135, MetaCyc_GHQJ_135_MONOMER, Shew_2491, Shew_1573, Shew_0520, Shew_0735, MetaCyc_GHQJ_757_MONOMER, Shew_1422, Shew_1423, MetaCyc_GHQJ_1455_MONOMER, MetaCyc_GHQJ_1456_MONOMER, Shew_1789, MetaCyc_GHQJ_1845_MONOMER, Shew_0710, Shew_2986, MetaCyc_GHQJ_3091_MONOMER

Subsystem: Selenocompound metabolism